Pathway: Biosynthesis of amino acids - Chryseobacterium shandongense
KEGG pathway csha01230
Organism: Chryseobacterium shandongense (Prokaryotes > Bacteria > Bacteroidota > Chryseobacterium)
Genes are placed on KEGG's reference pathway by orthology. The organism may not use every step.
Class: Pathway map

This map presents a modular architecture of the biosynthesis pathways of twenty amino acids, which may be viewed as consisting of the core part and its extensions. The core part is the KEGG module for conversion of three-carbon compounds from glyceraldehyde-3P to pyruvate, together with the pathways around serine and glycine. This KEGG module is the most conserved one in the KEGG MODULE database and is found in almost all the completely sequenced genomes. The extensions are the pathways containing the reaction modules RM001, RM033, RM032, and RM002 for biosynthesis of branched-chain amino acids (left) and basic amino acids (bottom), and the pathways for biosynthesis of histidine and aromatic amino acids (top right). It is interesting to note that the so-called essential amino acids that cannot be synthesized in human and other organisms generally appear in these extensions. Furthermore, the bottom extension of basic amino acids appears to be most divergent containing multiple pathways for lysine biosynthesis and multiple gene sets for arginine biosynthesis.

## Histidine biosynthesis, PRPP => histidine (module M00026, complete in this genome)
Step 1: 5-Phospho-alpha-D-ribose 1-diphosphate => 1-(5-Phospho-D-ribosyl)-ATP. 1-(5-Phospho-D-ribosyl)-ATP + Diphosphate <=> ATP + 5-Phospho-alpha-D-ribose 1-diphosphate (R01071, EC 2.4.2.17). Catalysed by ATP phosphoribosyltransferase: EG350_10305.
Step 2: 1-(5-Phospho-D-ribosyl)-ATP => Phosphoribosyl-AMP. 1-(5-Phospho-D-ribosyl)-ATP + H2O <=> Phosphoribosyl-AMP + Diphosphate (R04035, EC 3.6.1.31). Catalysed by phosphoribosyl-AMP cyclohydrolase / phosphoribosyl-ATP pyrophosphohydrolase: EG350_10270.
Step 3: Phosphoribosyl-AMP => 5-(5-Phospho-D-ribosylaminoformimino)-1-(5-phosphoribosyl)-imidazole-4-carboxamide. Phosphoribosyl-AMP + H2O <=> 5-(5-Phospho-D-ribosylaminoformimino)-1-(5-phosphoribosyl)-imidazole-4-carboxamide (R04037, EC 3.5.4.19). Catalysed by phosphoribosyl-AMP cyclohydrolase / phosphoribosyl-ATP pyrophosphohydrolase: EG350_10270.
Step 4: 5-(5-Phospho-D-ribosylaminoformimino)-1-(5-phosphoribosyl)-imidazole-4-carboxamide <=> N-(5'-Phospho-D-1'-ribulosylformimino)-5-amino-1-(5''-phospho-D-ribosyl)-4-imidazolecarboxamide (R04640, EC 5.3.1.16). Catalysed by phosphoribosylformimino-5-aminoimidazole carboxamide ribotide isomerase: hisA (EG350_10280).
Step 5: N-(5'-Phospho-D-1'-ribulosylformimino)-5-amino-1-(5''-phospho-D-ribosyl)-4-imidazolecarboxamide => D-erythro-1-(Imidazol-4-yl)glycerol 3-phosphate. N-(5'-Phospho-D-1'-ribulosylformimino)-5-amino-1-(5''-phospho-D-ribosyl)-4-imidazolecarboxamide + L-Glutamine <=> D-erythro-1-(Imidazol-4-yl)glycerol 3-phosphate + 1-(5'-Phosphoribosyl)-5-amino-4-imidazolecarboxamide + L-Glutamate (R04558, EC 4.3.2.10). Catalysed by imidazole glycerol-phosphate synthase subunit HisF: hisF (EG350_10275); imidazole glycerol-phosphate synthase subunit HisH: hisH (EG350_10285).
Step 6: D-erythro-1-(Imidazol-4-yl)glycerol 3-phosphate => 3-(Imidazol-4-yl)-2-oxopropyl phosphate. D-erythro-1-(Imidazol-4-yl)glycerol 3-phosphate <=> 3-(Imidazol-4-yl)-2-oxopropyl phosphate + H2O (R03457, EC 4.2.1.19). Catalysed by imidazoleglycerol-phosphate dehydratase / histidinol-phosphatase: hisB (EG350_10290).
Step 7: 3-(Imidazol-4-yl)-2-oxopropyl phosphate => L-Histidinol phosphate. L-Histidinol phosphate + 2-Oxoglutarate <=> 3-(Imidazol-4-yl)-2-oxopropyl phosphate + L-Glutamate (R03243, EC 2.6.1.9). Catalysed by histidinol-phosphate aminotransferase: hisC (EG350_10295).
Step 8: L-Histidinol phosphate => L-Histidinol. L-Histidinol phosphate + H2O <=> L-Histidinol + Orthophosphate (R03013, EC 3.1.3.15). Catalysed by imidazoleglycerol-phosphate dehydratase / histidinol-phosphatase: hisB.
Step 9: L-Histidinol => L-Histidinal. L-Histidinol + NAD+ <=> L-Histidinal + NADH + H+ (R03012, EC 1.1.1.23). Catalysed by histidinol dehydrogenase: hisD (EG350_10300).
Step 10: L-Histidinal => L-Histidine. L-Histidinal + H2O + NAD+ <=> L-Histidine + NADH + H+ (R01163, EC 1.1.1.23). Catalysed by histidinol dehydrogenase: hisD.

## Tryptophan biosynthesis, chorismate => tryptophan (module M00023, complete in this genome)
Step 1: Chorismate => Anthranilate. Chorismate + Ammonia <=> Anthranilate + Pyruvate + H2O (R00985, EC 4.1.3.27). Catalysed by anthranilate synthase component I: EG350_12875; anthranilate synthase component II: EG350_12880. Alternatively: Chorismate + L-Glutamine <=> Anthranilate + Pyruvate + L-Glutamate (R00986, EC 4.1.3.27). Catalysed by anthranilate synthase component I: EG350_12875; anthranilate synthase component II: EG350_12880.
Step 2: Anthranilate => N-(5-Phospho-D-ribosyl)anthranilate. N-(5-Phospho-D-ribosyl)anthranilate + Diphosphate <=> Anthranilate + 5-Phospho-alpha-D-ribose 1-diphosphate (R01073, EC 2.4.2.18). Catalysed by anthranilate phosphoribosyltransferase: trpD (EG350_12885).
Step 3: N-(5-Phospho-D-ribosyl)anthranilate <=> 1-(2-Carboxyphenylamino)-1-deoxy-D-ribulose 5-phosphate (R03509, EC 5.3.1.24). Catalysed by phosphoribosylanthranilate isomerase: EG350_12895.
Step 4: 1-(2-Carboxyphenylamino)-1-deoxy-D-ribulose 5-phosphate => Indoleglycerol phosphate. 1-(2-Carboxyphenylamino)-1-deoxy-D-ribulose 5-phosphate <=> Indoleglycerol phosphate + CO2 + H2O (R03508, EC 4.1.1.48). Catalysed by indole-3-glycerol phosphate synthase: trpC (EG350_12890).
Step 5: Indoleglycerol phosphate => L-Tryptophan. L-Serine + Indoleglycerol phosphate <=> L-Tryptophan + D-Glyceraldehyde 3-phosphate + H2O (R02722, EC 4.2.1.20). Catalysed by tryptophan synthase alpha chain: EG350_12910; tryptophan synthase beta chain: trpB (EG350_12905).

## Glycolysis, core module involving three-carbon compounds (module M00002, complete in this genome)
Step 1: Glycerone phosphate <=> D-Glyceraldehyde 3-phosphate. D-Glyceraldehyde 3-phosphate <=> Glycerone phosphate (R01015, EC 5.3.1.1). Catalysed by triosephosphate isomerase (TIM): EG350_13415.
Step 2: D-Glyceraldehyde 3-phosphate <=> 3-Phospho-D-glyceroyl phosphate. D-Glyceraldehyde 3-phosphate + Orthophosphate + NAD+ <=> 3-Phospho-D-glyceroyl phosphate + NADH + H+ (R01061, EC 1.2.1.12). Catalysed by glyceraldehyde 3-phosphate dehydrogenase (phosphorylating): gap (EG350_03090).
Step 3: 3-Phospho-D-glyceroyl phosphate <=> 3-Phospho-D-glycerate. ATP + 3-Phospho-D-glycerate <=> ADP + 3-Phospho-D-glyceroyl phosphate (R01512, EC 2.7.2.3). Catalysed by phosphoglycerate kinase: pgk (EG350_00170).
Step 4: 3-Phospho-D-glycerate <=> 2-Phospho-D-glycerate. 2-Phospho-D-glycerate <=> 3-Phospho-D-glycerate (R01518, EC 5.4.2.12). Catalysed by 2,3-bisphosphoglycerate-independent phosphoglycerate mutase: EG350_10940.
Step 5: 2-Phospho-D-glycerate <=> Phosphoenolpyruvate. 2-Phospho-D-glycerate <=> Phosphoenolpyruvate + H2O (R00658, EC 4.2.1.11). Catalysed by enolase 1/2/3: EG350_18060.
Step 6: Phosphoenolpyruvate => Pyruvate. ATP + Pyruvate <=> ADP + Phosphoenolpyruvate (R00200, EC 2.7.1.40). Catalysed by pyruvate kinase: pyk (EG350_02435).

## Pentose phosphate pathway, non-oxidative phase, fructose-6P => ribose-5P (module M00007, complete in this genome)
Step 1: D-Fructose 6-phosphate + D-Glyceraldehyde 3-phosphate <=> D-Erythrose 4-phosphate + D-Xylulose 5-phosphate (R01067, EC 2.2.1.1). Catalysed by transketolase: EG350_05085, EG350_05090.
Step 2: D-Erythrose 4-phosphate + D-Fructose 6-phosphate <=> Sedoheptulose 7-phosphate + D-Glyceraldehyde 3-phosphate. Sedoheptulose 7-phosphate + D-Glyceraldehyde 3-phosphate <=> D-Erythrose 4-phosphate + D-Fructose 6-phosphate (R08575, EC 2.2.1.2). Catalysed by transaldolase: fsa (EG350_09080).
Step 3: Sedoheptulose 7-phosphate + D-Glyceraldehyde 3-phosphate <=> D-Ribose 5-phosphate + D-Xylulose 5-phosphate (R01641, EC 2.2.1.1). Catalysed by transketolase: EG350_05085, EG350_05090.
Step 4: D-Xylulose 5-phosphate <=> D-Ribulose 5-phosphate. D-Ribulose 5-phosphate <=> D-Xylulose 5-phosphate (R01529, EC 5.1.3.1). Catalysed by ribulose-phosphate 3-epimerase: EG350_10750.
Step 5: D-Ribulose 5-phosphate <=> D-Ribose 5-phosphate. D-Ribose 5-phosphate <=> D-Ribulose 5-phosphate (R01056, EC 5.3.1.6). Catalysed by ribose 5-phosphate isomerase B: rpiB (EG350_00165).

## Citrate cycle, first carbon oxidation, oxaloacetate => 2-oxoglutarate (module M00010, complete in this genome)
Step 1: Oxaloacetate + Acetyl-CoA => Citrate. Citrate + CoA <=> Acetyl-CoA + H2O + Oxaloacetate (R00351, EC 2.3.3.1). Catalysed by citrate synthase: EG350_18055.
Step 2: Citrate => Isocitrate. Citrate <=> cis-Aconitate + H2O (R01325, EC 4.2.1.3). Catalysed by aconitate hydratase A / 2-methylisocitrate dehydratase: EG350_01375. Then: Isocitrate <=> cis-Aconitate + H2O (R01900, EC 4.2.1.3). Catalysed by aconitate hydratase A / 2-methylisocitrate dehydratase: EG350_01375. Alternatively: Citrate <=> Isocitrate (R01324, EC 4.2.1.3). Catalysed by aconitate hydratase A / 2-methylisocitrate dehydratase: EG350_01375.
Step 3: Isocitrate => 2-Oxoglutarate. Isocitrate + NADP+ <=> Oxalosuccinate + NADPH + H+ (R01899, EC 1.1.1.42). Catalysed by isocitrate dehydrogenase: EG350_13060. Then: Oxalosuccinate <=> 2-Oxoglutarate + CO2 (R00268, EC 1.1.1.42). Catalysed by isocitrate dehydrogenase: EG350_13060. Alternatively: Isocitrate + NADP+ <=> 2-Oxoglutarate + CO2 + NADPH + H+ (R00267, EC 1.1.1.42). Catalysed by isocitrate dehydrogenase: EG350_13060.

## Cysteine biosynthesis, homocysteine + serine => cysteine (module M00338, complete in this genome)
Step 1: L-Serine + L-Homocysteine => L-Cystathionine. L-Serine + L-Homocysteine <=> L-Cystathionine + H2O (R01290, EC 4.2.1.22). Catalysed by cystathionine beta-synthase: EG350_09775, EG350_14585.
Step 2: L-Cystathionine => L-Cysteine. L-Cystathionine + H2O <=> L-Cysteine + Ammonia + 2-Oxobutanoate (R01001, EC 4.4.1.1). Catalysed by cystathionine gamma-lyase: EG350_14815.

## Lysine biosynthesis, succinyl-DAP pathway, aspartate => lysine (module M00016, partly present)
Step 1: L-Aspartate => 4-Phospho-L-aspartate. ATP + L-Aspartate <=> ADP + 4-Phospho-L-aspartate (R00480, EC 2.7.2.4). Catalysed by aspartate kinase: EG350_14515.
Step 2: 4-Phospho-L-aspartate => L-Aspartate 4-semialdehyde. L-Aspartate 4-semialdehyde + Orthophosphate + NADP+ <=> 4-Phospho-L-aspartate + NADPH + H+ (R02291, EC 1.2.1.11). Catalysed by aspartate-semialdehyde dehydrogenase: EG350_18775.
Step 3: L-Aspartate 4-semialdehyde => (2S,4S)-4-Hydroxy-2,3,4,5-tetrahydrodipicolinate. L-Aspartate 4-semialdehyde + Pyruvate <=> (2S,4S)-4-Hydroxy-2,3,4,5-tetrahydrodipicolinate + H2O (R10147, EC 4.3.3.7). Catalysed by 4-hydroxy-tetrahydrodipicolinate synthase: EG350_04330.
Step 4: (2S,4S)-4-Hydroxy-2,3,4,5-tetrahydrodipicolinate => 2,3,4,5-Tetrahydrodipicolinate. 2,3,4,5-Tetrahydrodipicolinate + NAD+ + H2O <=> (2S,4S)-4-Hydroxy-2,3,4,5-tetrahydrodipicolinate + NADH + H+ (R04198, EC 1.17.1.8). Catalysed by 4-hydroxy-tetrahydrodipicolinate reductase: dapB (EG350_05830). Alternatively: 2,3,4,5-Tetrahydrodipicolinate + NADP+ + H2O <=> (2S,4S)-4-Hydroxy-2,3,4,5-tetrahydrodipicolinate + NADPH + H+ (R04199, EC 1.17.1.8). Catalysed by 4-hydroxy-tetrahydrodipicolinate reductase: dapB.
Step 5: 2,3,4,5-Tetrahydrodipicolinate => N-Succinyl-2-L-amino-6-oxoheptanedioate. Succinyl-CoA + 2,3,4,5-Tetrahydrodipicolinate + H2O <=> CoA + N-Succinyl-2-L-amino-6-oxoheptanedioate (R04365, EC 2.3.1.117). Catalysed by 2,3,4,5-tetrahydropyridine-2,6-dicarboxylate N-succinyltransferase: EG350_10330.
Step 6: N-Succinyl-2-L-amino-6-oxoheptanedioate => N-Succinyl-LL-2,6-diaminoheptanedioate. N-Succinyl-LL-2,6-diaminoheptanedioate + 2-Oxoglutarate <=> N-Succinyl-2-L-amino-6-oxoheptanedioate + L-Glutamate (R04475, EC 2.6.1.17). Catalysed by acetylornithine/N-succinyldiaminopimelate aminotransferase: EG350_12255, EG350_15520.
Step 7: N-Succinyl-LL-2,6-diaminoheptanedioate => LL-2,6-Diaminoheptanedioate. Reaction R02734. No gene is listed for this step.
Step 8: LL-2,6-Diaminoheptanedioate <=> meso-2,6-Diaminoheptanedioate (R02735, EC 5.1.1.7). Catalysed by diaminopimelate epimerase: EG350_12410.
Step 9: meso-2,6-Diaminoheptanedioate => L-Lysine. meso-2,6-Diaminoheptanedioate <=> L-Lysine + CO2 (R00451, EC 4.1.1.20). Catalysed by diaminopimelate decarboxylase: EG350_06225, lysA (EG350_19295).

## Arginine biosynthesis, glutamate => acetylcitrulline => arginine (module M00845, partly present)
Step 1: L-Glutamate => N-Acetyl-L-glutamate. Reaction R00259. No gene is listed for this step.
Step 2: N-Acetyl-L-glutamate => N-Acetyl-L-glutamate 5-phosphate. ATP + N-Acetyl-L-glutamate <=> ADP + N-Acetyl-L-glutamate 5-phosphate (R02649, EC 2.7.2.8). Catalysed by acetylglutamate kinase: argB (EG350_12245).
Step 3: N-Acetyl-L-glutamate 5-phosphate => N-Acetyl-L-glutamate 5-semialdehyde. N-Acetyl-L-glutamate 5-semialdehyde + Orthophosphate + NADP+ <=> N-Acetyl-L-glutamate 5-phosphate + NADPH + H+ (R03443, EC 1.2.1.38). Catalysed by N-acetyl-gamma-glutamyl-phosphate reductase: EG350_12260.
Step 4: N-Acetyl-L-glutamate 5-semialdehyde => N-Acetylornithine. N-Acetylornithine + 2-Oxoglutarate <=> N-Acetyl-L-glutamate 5-semialdehyde + L-Glutamate (R02283, EC 2.6.1.11). Catalysed by acetylornithine/N-succinyldiaminopimelate aminotransferase: EG350_12255, EG350_15520.
Step 5: N-Acetylornithine + Carbamoyl phosphate => N-Acetyl-L-citrulline. Reaction R07245. No gene is listed for this step.
Step 6: N-Acetyl-L-citrulline => L-Citrulline. N-Acetyl-L-citrulline + H2O <=> Acetate + L-Citrulline (R09107, EC 3.5.1.16). Catalysed by acetylornithine deacetylase: EG350_12240.
Step 7: L-Citrulline + L-Aspartate => N-(L-Arginino)succinate. ATP + L-Citrulline + L-Aspartate <=> AMP + Diphosphate + N-(L-Arginino)succinate (R01954, EC 6.3.4.5). Catalysed by argininosuccinate synthase: argG (EG350_12265).
Step 8: N-(L-Arginino)succinate => L-Arginine + Fumarate. N-(L-Arginino)succinate <=> Fumarate + L-Arginine (R01086, EC 4.3.2.1). Catalysed by argininosuccinate lyase: argH (EG350_12235).

## Shikimate pathway, phosphoenolpyruvate + erythrose-4P => chorismate (module M00022, partly present)
Step 1: Phosphoenolpyruvate + D-Erythrose 4-phosphate => 2-Dehydro-3-deoxy-D-arabino-heptonate 7-phosphate. Reaction R01826. No gene is listed for this step.
Step 2: 2-Dehydro-3-deoxy-D-arabino-heptonate 7-phosphate => 3-Dehydroquinate. 2-Dehydro-3-deoxy-D-arabino-heptonate 7-phosphate <=> 3-Dehydroquinate + Orthophosphate (R03083, EC 4.2.3.4). Catalysed by 3-dehydroquinate synthase: aroB (EG350_09645).
Step 3: 3-Dehydroquinate => 3-Dehydroshikimate. 3-Dehydroquinate <=> 3-Dehydroshikimate + H2O (R03084, EC 4.2.1.10). Catalysed by 3-dehydroquinate dehydratase II: EG350_18425.
Step 4: 3-Dehydroshikimate => Shikimate. Reaction R02413. No gene is listed for this step.
Step 5: Shikimate => Shikimate 3-phosphate. ATP + Shikimate <=> ADP + Shikimate 3-phosphate (R02412, EC 2.7.1.71). Catalysed by shikimate kinase: EG350_04865.
Step 6: Shikimate 3-phosphate => 5-O-(1-Carboxyvinyl)-3-phosphoshikimate. Phosphoenolpyruvate + Shikimate 3-phosphate <=> Orthophosphate + 5-O-(1-Carboxyvinyl)-3-phosphoshikimate (R03460, EC 2.5.1.19). Catalysed by 3-phosphoshikimate 1-carboxyvinyltransferase: EG350_01830.
Step 7: 5-O-(1-Carboxyvinyl)-3-phosphoshikimate => Chorismate. 5-O-(1-Carboxyvinyl)-3-phosphoshikimate <=> Chorismate + Orthophosphate (R01714, EC 4.2.3.5). Catalysed by chorismate synthase: EG350_03295.

## Phenylalanine biosynthesis, chorismate => phenylpyruvate => phenylalanine (module M00024, partly present)
Step 1: Chorismate <=> Prephenate (R01715, EC 5.4.99.5). Catalysed by chorismate mutase: EG350_10765.
Step 2: Prephenate => Phenylpyruvate. Prephenate <=> Phenylpyruvate + H2O + CO2 (R01373, EC 4.2.1.51). Catalysed by prephenate dehydratase: pheA (EG350_12650).
Step 3: Phenylpyruvate => L-Phenylalanine. L-Phenylalanine + 2-Oxoglutarate <=> Phenylpyruvate + L-Glutamate (R00694, EC 2.6.1.1, 2.6.1.9). Catalysed by aspartate aminotransferase: EG350_09700, EG350_11070, EG350_15790; histidinol-phosphate aminotransferase: hisC.

## Tyrosine biosynthesis, chorismate => HPP => tyrosine (module M00025, partly present)
Step 1: Chorismate => Prephenate. Reaction R01715 (EG350_10765), as in step 1 of module M00024.
Step 2: Prephenate => 3-(4-Hydroxyphenyl)pyruvate. Prephenate + NAD+ <=> 3-(4-Hydroxyphenyl)pyruvate + CO2 + NADH + H+ (R01728, EC 1.3.1.12). Catalysed by prephenate dehydrogenase: EG350_13470.
Step 3: 3-(4-Hydroxyphenyl)pyruvate => L-Tyrosine. L-Tyrosine + 2-Oxoglutarate <=> 3-(4-Hydroxyphenyl)pyruvate + L-Glutamate (R00734, EC 2.6.1.1, 2.6.1.9). Catalysed by aspartate aminotransferase: EG350_09700, EG350_11070, EG350_15790; histidinol-phosphate aminotransferase: hisC.

## Isoleucine biosynthesis, pyruvate => 2-oxobutanoate (module M00535, partly present)
Step 1: Pyruvate => (R)-2-Methylmalate. Reaction R07399. No gene is listed for this step.
Step 2: (R)-2-Methylmalate => 2-Methylmaleate. (R)-2-Methylmalate <=> 2-Methylmaleate + H2O (R03896, EC 4.2.1.35). Catalysed by 3-isopropylmalate/(R)-2-methylmalate dehydratase large subunit: leuC (EG350_10220); 3-isopropylmalate/(R)-2-methylmalate dehydratase small subunit: leuD (EG350_10215).
Step 3: 2-Methylmaleate => D-erythro-3-Methylmalate. 2-Methylmaleate + H2O <=> D-erythro-3-Methylmalate (R03898, EC 4.2.1.35). Catalysed by 3-isopropylmalate/(R)-2-methylmalate dehydratase large subunit: leuC; 3-isopropylmalate/(R)-2-methylmalate dehydratase small subunit: leuD.
Step 4: D-erythro-3-Methylmalate => 2-Oxobutanoate. 2-Oxobutanoate + CO2 + NADH + H+ <=> D-erythro-3-Methylmalate + NAD+ (R00994, EC 1.1.1.85). Catalysed by 3-isopropylmalate dehydrogenase: leuB (EG350_10210).

## Serine biosynthesis, glycerate-3P => serine (module M00020, partly present)
Step 1: 3-Phospho-D-glycerate <=> 3-Phosphonooxypyruvate. 3-Phospho-D-glycerate + NAD+ <=> 3-Phosphonooxypyruvate + NADH + H+ (R01513, EC 1.1.1.95). Catalysed by D-3-phosphoglycerate dehydrogenase / 2-oxoglutarate reductase: EG350_01405, EG350_11120, EG350_12690.
Step 2: 3-Phosphonooxypyruvate <=> O-Phospho-L-serine. O-Phospho-L-serine + 2-Oxoglutarate <=> 3-Phosphonooxypyruvate + L-Glutamate (R04173, EC 2.6.1.52). Catalysed by phosphoserine aminotransferase: serC (EG350_11115).
Step 3: O-Phospho-L-serine => L-Serine. Reaction R00582. No gene is listed for this step.

## Formaldehyde assimilation, ribulose monophosphate pathway (module M00345, partly present)
Step 1: D-Ribulose 5-phosphate + Formaldehyde <=> D-arabino-Hex-3-ulose 6-phosphate. Reaction R05338. No gene is listed for this step.
Step 2: D-arabino-Hex-3-ulose 6-phosphate <=> D-Fructose 6-phosphate. Reaction R05339. No gene is listed for this step.
Step 3: D-Fructose 6-phosphate <=> D-Fructose 1,6-bisphosphate. ATP + D-Fructose 6-phosphate <=> ADP + D-Fructose 1,6-bisphosphate (R00756, EC 2.7.1.11). Catalysed by 6-phosphofructokinase 1: pfkA (EG350_03095).
Step 4: D-Fructose 1,6-bisphosphate <=> D-Glyceraldehyde 3-phosphate. D-Fructose 1,6-bisphosphate <=> Glycerone phosphate + D-Glyceraldehyde 3-phosphate (R01068, EC 4.1.2.13). Catalysed by fructose-bisphosphate aldolase, class II: EG350_00455.

## Further reactions
3-Methyl-2-oxobutanoic acid <=> L-Valine. L-Valine + 2-Oxoglutarate <=> 3-Methyl-2-oxobutanoic acid + L-Glutamate (R01214, EC 2.6.1.42). Catalysed by branched-chain amino acid aminotransferase: EG350_11195.
(S)-3-Methyl-2-oxopentanoic acid <=> L-Isoleucine. L-Isoleucine + 2-Oxoglutarate <=> (S)-3-Methyl-2-oxopentanoic acid + L-Glutamate (R02199, EC 2.6.1.42). Catalysed by branched-chain amino acid aminotransferase: EG350_11195.
L-Homocysteine => L-Methionine. 5-Methyltetrahydrofolate + L-Homocysteine <=> Tetrahydrofolate + L-Methionine (R00946, EC 2.1.1.13). Catalysed by 5-methyltetrahydrofolate--homocysteine methyltransferase: metH (EG350_17860), EG350_17870.
L-Methionine => S-Adenosyl-L-methionine. Orthophosphate + Diphosphate + S-Adenosyl-L-methionine <=> ATP + L-Methionine + H2O (R00177, EC 2.5.1.6). Catalysed by S-adenosylmethionine synthetase: EG350_01455.
S-Adenosyl-L-homocysteine => S-Ribosyl-L-homocysteine. S-Adenosyl-L-homocysteine + H2O <=> S-Ribosyl-L-homocysteine + Adenine (R00194, EC 3.2.2.9). Catalysed by adenosylhomocysteine nucleosidase: EG350_09815.
N-Acetylornithine => L-Ornithine. N-Acetylornithine + H2O <=> Acetate + L-Ornithine (R00669, EC 3.5.1.16). Catalysed by acetylornithine deacetylase: EG350_12240.
L-Arogenate => L-Phenylalanine. L-Arogenate <=> L-Phenylalanine + H2O + CO2 (R00691, EC 4.2.1.51). Catalysed by prephenate dehydratase: pheA.
L-Serine => O-Acetyl-L-serine. L-Serine + Acetyl-CoA <=> O-Acetyl-L-serine + CoA (R00586, EC 2.3.1.30). Catalysed by serine O-acetyltransferase: EG350_18625.
D-Ribose 5-phosphate => 5-Phospho-alpha-D-ribose 1-diphosphate. ATP + D-Ribose 5-phosphate <=> AMP + 5-Phospho-alpha-D-ribose 1-diphosphate (R01049, EC 2.7.6.1). Catalysed by ribose-phosphate pyrophosphokinase: EG350_00925.
3-Methyl-2-oxobutanoic acid => alpha-Isopropylmalate. alpha-Isopropylmalate + CoA <=> Acetyl-CoA + 3-Methyl-2-oxobutanoic acid + H2O (R01213, EC 2.3.3.13). Catalysed by 2-isopropylmalate synthase: EG350_10225.
alpha-Isopropylmalate => (2R,3S)-3-Isopropylmalate. (2R,3S)-3-Isopropylmalate <=> alpha-Isopropylmalate (R10170, EC 4.2.1.33). Catalysed by 3-isopropylmalate/(R)-2-methylmalate dehydratase large subunit: leuC; 3-isopropylmalate/(R)-2-methylmalate dehydratase small subunit: leuD.
(2R,3S)-3-Isopropylmalate => 4-Methyl-2-oxopentanoate. (2R,3S)-3-Isopropylmalate + NAD+ <=> 4-Methyl-2-oxopentanoate + CO2 + NADH + H+ (R10052, EC 1.1.1.85). Catalysed by 3-isopropylmalate dehydrogenase: leuB.
L-Aspartate <=> Oxaloacetate. L-Aspartate + 2-Oxoglutarate <=> Oxaloacetate + L-Glutamate (R00355, EC 2.6.1.1). Catalysed by aspartate aminotransferase: EG350_09700, EG350_11070, EG350_15790.
L-Glutamate => L-Glutamine. ATP + L-Glutamate + Ammonia <=> ADP + Orthophosphate + L-Glutamine (R00253, EC 6.3.1.2). Catalysed by glutamine synthetase: EG350_19110.
L-Threonine <=> Glycine. L-Threonine <=> Glycine + Acetaldehyde (R00751, EC 4.1.2.48). Catalysed by threonine aldolase: EG350_09970.
Glycine <=> L-Serine. 5,10-Methylenetetrahydrofolate + Glycine + H2O <=> Tetrahydrofolate + L-Serine (R00945, EC 2.1.2.1). Catalysed by glycine hydroxymethyltransferase: EG350_15295.
L-Serine => Pyruvate. L-Serine <=> Pyruvate + Ammonia (R00220, EC 4.3.1.17). Catalysed by L-serine dehydratase: EG350_13480.
L-Histidinol => L-Histidine. L-Histidinol + 2 NAD+ + H2O <=> L-Histidine + 2 NADH + 2 H+ (R01158, EC 1.1.1.23). Catalysed by histidinol dehydrogenase: hisD.
L-Leucine <=> 4-Methyl-2-oxopentanoate. L-Leucine + 2-Oxoglutarate <=> 4-Methyl-2-oxopentanoate + L-Glutamate (R01090, EC 2.6.1.42). Catalysed by branched-chain amino acid aminotransferase: EG350_11195.

## Modules complete in this genome
Tryptophan biosynthesis, chorismate => tryptophan (M00023)
Histidine biosynthesis, PRPP => histidine (M00026)
Cysteine biosynthesis, homocysteine + serine => cysteine (M00338)
Citrate cycle, first carbon oxidation, oxaloacetate => 2-oxoglutarate (M00010)
Glycolysis, core module involving three-carbon compounds (M00002)
PRPP biosynthesis, ribose-5P => PRPP (M00005)
Pentose phosphate pathway, non-oxidative phase, fructose-6P => ribose-5P (M00007)
Leucine biosynthesis, 2-oxoisovalerate => 2-oxoisocaproate (M00432)
